One subsystem of SRR9222121.asm1 (Gibbons-Lab/2021_microbiome_course_data), a genome-scale metabolic model of an organism or community that the file does not name: 181 reactions and 205 genes (part 1 of 2).
The model file names no subsystems; reactions are grouped by the subsystem or pathway that their identifiers have in BiGG, VMH, KEGG or MetaCyc, so a group may be only a fragment of its pathway.

1. 2  hydroxymethyl phenol transport inout via proton symport
   2 Hydroxymethyl phenol [extracellular space] + H+ [extracellular space] ⇌ 2 Hydroxymethyl phenol [cytosol] + H+ [cytosol]
   MetaNetX MNXR94804

2. 2 Phosphoglycolate transport inout via proton symport
   2-Phosphoglycolate [extracellular space] + H+ [extracellular space] ⇌ 2-Phosphoglycolate [cytosol] + H+ [cytosol]
   MetaNetX MNXR94822

3. 3  CMP transport in via proton symport
   3 CMP [extracellular space] + H+ [extracellular space] → 3 CMP [cytosol] + H+ [cytosol]
   MetaNetX MNXR94860

4. 3 methylbutanoic acid transport H symport
   3 methylbutanoic acid [cytosol] + H+ [cytosol] ⇌ 3 methylbutanoic acid [extracellular space] + H+ [extracellular space]

5. 3  UMP transport in via proton symport
   3 UMP [extracellular space] + H+ [extracellular space] → 3 UMP [cytosol] + H+ [cytosol]
   MetaNetX MNXR94982

6. L arabinitol transport via passive diffusion
   L Arabinitol [extracellular space] ⇌ L Arabinitol [cytosol]
   MetaNetX MNXR95190

7. N-Acetyl-D-glucosamine transport via PEP:Pyr PTS
   N-Acetyl-D-glucosamine [extracellular space] + Phosphoenolpyruvate [cytosol] → N-Acetyl-D-glucosamine 6-phosphate [cytosol] + Pyruvate [cytosol]
   Genes: k141_868_97 or (k141_974_41 and k141_974_42) or (k141_1248_243 and k141_974_41 and k141_974_42) or (k141_1248_243 and k141_974_41 and k141_974_42 and k141_974_44)
   MetaNetX MNXR95253

8. Galactose transport via PTS
   D-Galactose [extracellular space] + Phosphoenolpyruvate [cytosol] ⇌ D-Galactose 6-phosphate [cytosol] + Pyruvate [cytosol]
   Genes: k141_113_2 and k141_113_5 and k141_974_41 and k141_974_42

9. Lactose transport via PEP:Pyr PTS
   Lactose [extracellular space] + Phosphoenolpyruvate [cytosol] ⇌ Lactose-6-phosphate [cytosol] + Pyruvate [cytosol]
   Genes: k141_113_2 and k141_113_5
   MetaNetX MNXR101001

10. Adenosine transport in via proton symport
   Adenosine [extracellular space] + H+ [extracellular space] → Adenosine [cytosol] + H+ [cytosol]
   Genes: k141_1248_206
   Rhea 29987, 29988; MetaNetX MNXR95461

11. L-alanine transport via ABC system
   L-Alanine [extracellular space] + ATP [cytosol] + H2O [cytosol] → ADP [cytosol] + L-Alanine [cytosol] + H+ [cytosol] + Phosphate [cytosol]
   Genes: k141_1041_2 or k141_1076_7 or k141_1248_180 or k141_1287_9 or k141_781_4 or (k141_1131_1 and k141_654_158)
   MetaNetX MNXR95703

12. Arbutin transport via PEPPyr PTS
   Arbutin [extracellular space] + Phosphoenolpyruvate [cytosol] → Arbutin 6-phosphate [cytosol] + Pyruvate [cytosol]
   Genes: (k141_974_41 and k141_974_42) or (k141_974_41 and k141_974_43) or (k141_868_97 and k141_974_41 and k141_974_42)
   Rhea 34943, 34944; MetaNetX MNXR95932

13. L-arabinose transport via ABC system, EC 3.6.3.17
   L-Arabinose [extracellular space] + ATP [cytosol] + H2O [cytosol] → ADP [cytosol] + L-Arabinose [cytosol] + H+ [cytosol] + Phosphate [cytosol]
   Genes: k141_1352_120 and k141_822_67
   MetaNetX MNXR95935

14. L-arabinose transport via proton symport
   L-Arabinose [extracellular space] + H+ [extracellular space] → L-Arabinose [cytosol] + H+ [cytosol]
   Genes: k141_1304_5 or k141_822_61 or k141_868_43
   MetaNetX MNXR95936

15. L asparagine reversible transport via proton symport
   L-Asparagine [extracellular space] + H+ [extracellular space] → L-Asparagine [cytosol] + H+ [cytosol]
   Genes: k141_156_2
   MetaNetX MNXR96066

16. L-aspartate transport via ABC system, EC 3.6.3.21
   L-Aspartate [extracellular space] + ATP [cytosol] + H2O [cytosol] → ADP [cytosol] + L-Aspartate [cytosol] + H+ [cytosol] + Phosphate [cytosol]
   Genes: k141_1041_2 or k141_1076_7 or k141_1248_180 or k141_1287_9 or k141_781_4 or (k141_1076_6 and k141_1076_7) or (k141_1131_6 and k141_139_12 and k141_762_48)
   Rhea 29039, 29040; MetaNetX MNXR96103

17. L aspartate reversible transport via proton symport
   L-Aspartate [extracellular space] + H+ [extracellular space] → L-Aspartate [cytosol] + H+ [cytosol]
   Genes: k141_113_64 or k141_1369_2 or k141_156_2
   MetaNetX MNXR96106

18. Biotin ABC transporter
   ATP [cytosol] + Biotin [extracellular space] + H2O [cytosol] → ADP [cytosol] + Biotin [cytosol] + H+ [cytosol] + Phosphate [cytosol]
   Genes: k141_769_55 and k141_902_31 and k141_902_32 and k141_902_33

19. Calcium efflux  via ABC system, EC 3.6.3.8
   ATP [cytosol] + Calcium [cytosol] + H2O [cytosol] → ADP [cytosol] + Calcium [extracellular space] + H+ [cytosol] + Phosphate [cytosol]
   Genes: k141_1352_123 or k141_882_7
   Rhea 18105, 18106; MetaNetX MNXR96435

20. Calcium transport inout via proton antiporter
   Calcium [cytosol] + H+ [extracellular space] → Calcium [extracellular space] + H+ [cytosol]
   Genes: k141_113_50
   MetaNetX MNXR96437

21. Cytochrome c peroxidase
   2 Ferrocytochrome c C42H53FeN8O6S2 [cytosol] + Hydrogen peroxide [periplasm] → 2 Ferricytochrome c C42H52FeN8O6S2 [cytosol] + 2 H2O [periplasm]
   Genes: k141_88_1

22. Cadmium transport out via ABC system, EC 3.6.3.3, 3.6.3.46
   ATP [cytosol] + Cadmium [cytosol] + H2O [cytosol] → ADP [cytosol] + Cadmium [extracellular space] + H+ [cytosol] + Phosphate [cytosol]
   Genes: k141_1508_1 or k141_868_67 or k141_868_84
   Rhea 12132, 12133; MetaNetX MNXR96495

23. Cellobiose transport via ATP transporter
   ATP [cytosol] + Cellobiose [extracellular space] + H2O [cytosol] → ADP [cytosol] + Cellobiose [cytosol] + H+ [cytosol] + Phosphate [cytosol]
   Genes: k141_1481_1 and k141_752_20
   MetaNetX MNXR96587

24. Choline sulfate transport in via ABC system
   ATP [cytosol] + Choline sulfate [extracellular space] + H2O [cytosol] → ADP [cytosol] + Choline sulfate [cytosol] + H+ [cytosol] + Phosphate [cytosol]
   Genes: k141_201_8 or k141_868_40
   MetaNetX MNXR96706

25. L-cysteine transport via ABC system, EC 3.6.3.21
   ATP [cytosol] + L-Cysteine [extracellular space] + H2O [cytosol] → ADP [cytosol] + L-Cysteine [cytosol] + H+ [cytosol] + Phosphate [cytosol]
   Genes: k141_1041_2 or k141_1076_7 or k141_1248_180 or k141_1287_9 or k141_781_4 or (k141_1041_2 and k141_1041_3 and k141_139_11)
   Rhea 29783, 29784; MetaNetX MNXR97025

26. Cytidine transport in via proton symport
   Cytidine [extracellular space] + H+ [extracellular space] → Cytidine [cytosol] + H+ [cytosol]
   Genes: k141_1248_206
   Rhea 29983, 29984; MetaNetX MNXR97044

27. Major Facilitator(MFS) TCDB:2.A.1.14.6
   Chloride [extracellular space] ⇌ Chloride [cytosol]
   Genes: k141_125_59
   Rhea 29823, 29824; MetaNetX MNXR96797

28. D-alanine transport via proton symport
   D-Alanine [extracellular space] + H+ [extracellular space] → D-Alanine [cytosol] + H+ [cytosol]
   Genes: k141_1352_141 or k141_778_58
   Rhea 28903, 28904; MetaNetX MNXR97135

29. Dodecanoate transport via proton symport
   Dodecanoate (n-C12:0) [periplasm] + H+ [periplasm] → Dodecanoate (n-C12:0) [cytosol] + H+ [cytosol]
   MetaNetX MNXR97210

30. Dextrin transport in via proton symport
   Dextrin [extracellular space] + H+ [extracellular space] → Dextrin [cytosol] + H+ [cytosol]
   MetaNetX MNXR97260

31. Dipeptide transport via ABC system  ala asp
   Ala L asp L [extracellular space] + ATP [cytosol] + H2O [cytosol] → ADP [cytosol] + Ala L asp L [cytosol] + H+ [cytosol] + Phosphate [cytosol]
   Genes: k141_125_10 and k141_902_10 and k141_902_11 and k141_902_9
   Rhea 37263, 37264; MetaNetX MNXR97467

32. Dipeptide transport via ABC system  gly glu
   ATP [cytosol] + Gly glu L [extracellular space] + H2O [cytosol] → ADP [cytosol] + Gly glu L [cytosol] + H+ [cytosol] + Phosphate [cytosol]
   Genes: k141_125_10 and k141_902_10 and k141_902_11 and k141_902_9
   MetaNetX MNXR97468

33. Dipeptide transport via ABC system  met ala
   ATP [cytosol] + H2O [cytosol] + Met L ala L C8H16N2O3S [extracellular space] → ADP [cytosol] + H+ [cytosol] + Met L ala L C8H16N2O3S [cytosol] + Phosphate [cytosol]
   Genes: k141_125_10 and k141_902_10 and k141_902_11 and k141_902_9
   MetaNetX MNXR97470

34. Dipeptide transport via ABC system  gly asp
   ATP [cytosol] + Gly asp L [extracellular space] + H2O [cytosol] → ADP [cytosol] + Gly asp L [cytosol] + H+ [cytosol] + Phosphate [cytosol]
   Genes: k141_125_10 and k141_902_10 and k141_902_11 and k141_902_9
   MetaNetX MNXR142734

35. Dipeptide transport via ABC system  gly pro L
   ATP [cytosol] + Gly pro L C7H12N2O3 [extracellular space] + H2O [cytosol] → ADP [cytosol] + Gly pro L C7H12N2O3 [cytosol] + H+ [cytosol] + Phosphate [cytosol]
   Genes: k141_125_10 and k141_902_10 and k141_902_11 and k141_902_9
   MetaNetX MNXR97472

36. Dipeptide transport via ABC system  cgly
   ATP [cytosol] + Cys Gly [extracellular space] + H2O [cytosol] → ADP [cytosol] + Cys Gly [cytosol] + H+ [cytosol] + Phosphate [cytosol]
   Genes: k141_125_10 and k141_902_10 and k141_902_11 and k141_902_9
   MetaNetX MNXR96656

37. Dipeptide transport via ABC system  ala glu
   Ala L glu L [extracellular space] + ATP [cytosol] + H2O [cytosol] → ADP [cytosol] + Ala L glu L [cytosol] + H+ [cytosol] + Phosphate [cytosol]
   Genes: k141_125_10 and k141_902_10 and k141_902_11 and k141_902_9
   MetaNetX MNXR97474

38. Dipeptide transport via ABC system  gly asn
   ATP [cytosol] + Gly asn L [extracellular space] + H2O [cytosol] → ADP [cytosol] + Gly asn L [cytosol] + H+ [cytosol] + Phosphate [cytosol]
   Genes: k141_125_10 and k141_902_10 and k141_902_11 and k141_902_9
   MetaNetX MNXR97479

39. 5-Deoxy-D-ribose transport by diffusion
   5'-deoxyribose [cytosol] → 5'-deoxyribose [extracellular space]

40. D-serine transport via proton symport
   H+ [extracellular space] + D-Serine [extracellular space] → H+ [cytosol] + D-Serine [cytosol]
   Genes: k141_778_58
   MetaNetX MNXR97798

41. Iron (II) transport via ABC system
   ATP [cytosol] + Fe2+ [extracellular space] + H2O [cytosol] → ADP [cytosol] + Fe2+ [cytosol] + H+ [cytosol] + Phosphate [cytosol]
   Genes: k141_1138_77 or k141_778_29 or k141_905_10 or k141_905_11 or k141_905_12 or k141_905_9 or (k141_1138_77 and k141_1138_78) or (k141_1393_33 and k141_1393_34) or (k141_1393_32 and k141_1393_33 and k141_1393_34) or (k141_1393_32 and k141_1393_33 and k141_1393_35)
   MetaNetX MNXR99504

42. Iron transport from ferric-dicitrate via ABC system
   ATP [cytosol] + Fe(III)dicitrate [extracellular space] + H2O [cytosol] → ADP [cytosol] + 2 Citrate [cytosol] + Iron (Fe3+) [cytosol] + H+ [cytosol] + Phosphate [cytosol]
   Genes: k141_1393_33 and k141_1393_35

43. Iron (III) transport via ABC system, EC 3.6.3.30
   ATP [cytosol] + Iron (Fe3+) [extracellular space] + H2O [cytosol] → ADP [cytosol] + Iron (Fe3+) [cytosol] + H+ [cytosol] + Phosphate [cytosol]
   Genes: k141_1286_5 or k141_422_24 or k141_868_124 or k141_868_162 or k141_868_163 or (k141_1261_30 and k141_1286_5) or (k141_1261_30 and k141_868_124) or (k141_1261_30 and k141_868_162) or (k141_1286_4 and k141_1286_5) or (k141_1286_4 and k141_868_124) or (k141_1286_4 and k141_868_162) or (k141_1286_5 and k141_868_163) or (k141_1393_32 and k141_1393_33) or (k141_868_124 and k141_868_163) or (k141_868_162 and k141_868_163)
   Rhea 12332, 12333; MetaNetX MNXR99525

44. Iron  III  dicitrate transport via ABC system
   ATP [cytosol] + 2 Citrate [extracellular space] + Iron (Fe3+) [extracellular space] + H2O [cytosol] → ADP [cytosol] + 2 Citrate [cytosol] + Iron (Fe3+) [cytosol] + H+ [cytosol] + Phosphate [cytosol]
   Genes: (k141_1286_4 and k141_1393_34) or (k141_1286_4 and k141_868_162) or (k141_1393_33 and k141_1393_34) or (k141_868_162 and k141_868_163) or (k141_1286_4 and k141_242_2 and k141_868_162) or (k141_242_2 and k141_868_162 and k141_868_163)
   MetaNetX MNXR99538

45. Formate transport in via proton symport
   Formate [extracellular space] + H+ [extracellular space] → Formate [cytosol] + H+ [cytosol]
   Genes: k141_778_218
   MetaNetX MNXR99621

46. D-fructose transport via PEP:Pyr PTS
   D-Fructose [extracellular space] + Phosphoenolpyruvate [cytosol] → D-Fructose 1-phosphate [cytosol] + Pyruvate [cytosol]
   Genes: k141_1261_16 or k141_1352_18 or k141_1352_186 or (k141_1261_16 and k141_615_3) or (k141_1352_185 and k141_1352_187) or (k141_1352_186 and k141_1352_187) or (k141_974_41 and k141_974_42) or (k141_1352_18 and k141_974_41 and k141_974_42) or (k141_1352_185 and k141_1352_186 and k141_1352_187) or (k141_1352_186 and k141_974_41 and k141_974_42) or (k141_1352_187 and k141_974_41 and k141_974_42) or (k141_1352_185 and k141_1352_186 and k141_1352_187 and k141_974_41 and k141_974_42)
   MetaNetX MNXR99661

47. Fumarate reversible transport via symport
   Fumarate [extracellular space] + H+ [extracellular space] → Fumarate [cytosol] + H+ [cytosol]
   Genes: k141_1060_3 or k141_1369_2 or k141_74_1
   MetaNetX MNXR99713

48. D-Galactarate transport (transport mechanism unknown - evidence from biolog data)
   D-Galactarate [extracellular space] ⇌ D-Galactarate [cytosol]

49. Galactomannan transport via ABC system
   ATP [cytosol] + Galactomannan(n=4 repeat units mannose, alpha-1,4 man) [extracellular space] + H2O [cytosol] → ADP [cytosol] + Galactomannan(n=4 repeat units mannose, alpha-1,4 man) [cytosol] + H+ [cytosol] + Phosphate [cytosol]
   Genes: k141_125_12 and k141_1352_69 and k141_752_18 and k141_902_11 and k141_902_9
   MetaNetX MNXR99989

50. Galactomannan transport via ABC system
   ATP [cytosol] + Galactomannan(n=6 repeat units mannose, alpha-1,4 man) [extracellular space] + H2O [cytosol] → ADP [cytosol] + Galactomannan(n=6 repeat units mannose, alpha-1,4 man) [cytosol] + H+ [cytosol] + Phosphate [cytosol]
   Genes: k141_125_12 and k141_1352_69 and k141_752_18 and k141_902_11 and k141_902_9
   MetaNetX MNXR99994

51. Galactitol transport via PEP:Pyr PTS
   Galactitol [extracellular space] + Phosphoenolpyruvate [cytosol] → Galactitol 1-phosphate [cytosol] + Pyruvate [cytosol]
   Genes: k141_974_41 and k141_974_42
   MetaNetX MNXR100018

52. D-galacturonate transport via proton symport, reversible
   D-Galacturonate [extracellular space] + H+ [extracellular space] → D-Galacturonate [cytosol] + H+ [cytosol]
   Genes: k141_141_43
   MetaNetX MNXR100020

53. D-galactose transport via ABC system, EC 3.6.3.17
   ATP [cytosol] + D-Galactose [extracellular space] + H2O [cytosol] → ADP [cytosol] + D-Galactose [cytosol] + H+ [cytosol] + Phosphate [cytosol]
   Genes: k141_1064_1 and k141_1064_2
   MetaNetX MNXR100023

54. D galactose transport in via proton symport
   D-Galactose [extracellular space] + H+ [extracellular space] → D-Galactose [cytosol] + H+ [cytosol]
   Genes: k141_1304_5 or k141_822_61
   Rhea 29019, 29020; MetaNetX MNXR100026

55. D-glucosamine transport via PEP:Pyr PTS
   D-Glucosamine [extracellular space] + Phosphoenolpyruvate [cytosol] → D-Glucosamine 6-phosphate [cytosol] + Pyruvate [cytosol]
   Genes: k141_822_82 or k141_868_97 or (k141_974_41 and k141_974_42) or (k141_974_41 and k141_974_42 and k141_974_44)
   MetaNetX MNXR100034

56. Glucomannan transport via ABC system
   ATP [cytosol] + Glucomannan (n=4 repeat units, glc beta-1,4 man) [extracellular space] + H2O [cytosol] → ADP [cytosol] + Glucomannan (n=4 repeat units, glc beta-1,4 man) [cytosol] + H+ [cytosol] + Phosphate [cytosol]
   Genes: k141_125_12 and k141_1352_69 and k141_752_18 and k141_902_11 and k141_902_9
   MetaNetX MNXR100182

57. Glucomannan transport via ABC system
   ATP [cytosol] + Glucomannan (n=6 repeat units, glc beta-1,4 man) [extracellular space] + H2O [cytosol] → ADP [cytosol] + Glucomannan (n=6 repeat units, glc beta-1,4 man) [cytosol] + H+ [cytosol] + Phosphate [cytosol]
   Genes: k141_125_12 and k141_1352_69 and k141_752_18 and k141_902_11 and k141_902_9
   MetaNetX MNXR100187

58. D-gluconate transport via proton symport, reversible
   D-Gluconate [extracellular space] + H+ [extracellular space] → D-Gluconate [cytosol] + H+ [cytosol]
   Genes: k141_893_10
   Rhea 28831, 28832; MetaNetX MNXR100209

59. D-glucuronate transport via proton symport, reversible
   D-Glucuronate [extracellular space] + H+ [extracellular space] → D-Glucuronate [cytosol] + H+ [cytosol]
   Genes: k141_141_43
   Rhea 28955, 28956; MetaNetX MNXR100234

60. D-glucose transport via ABC system, EC 3.6.3.17
   ATP [cytosol] + D-Glucose [extracellular space] + H2O [cytosol] → ADP [cytosol] + D-Glucose [cytosol] + H+ [cytosol] + Phosphate [cytosol]
   Genes: (k141_1064_1 and k141_1064_2) or (k141_1076_4 and k141_822_66) or (k141_822_67 and k141_868_44) or (k141_1076_4 and k141_822_66 and k141_822_67 and k141_822_68)
   MetaNetX MNXR100236

61. D-glucose transport via PEP:Pyr PTS
   D-Glucose [extracellular space] + Phosphoenolpyruvate [cytosol] → D-Glucose 6-phosphate [cytosol] + Pyruvate [cytosol]
   Genes: k141_868_97 or (k141_974_41 and k141_974_42) or (k141_974_43 and k141_974_44) or (k141_1352_186 and k141_974_41 and k141_974_42) or (k141_1352_187 and k141_974_41 and k141_974_42) or (k141_974_41 and k141_974_42 and k141_974_44) or (k141_769_72 and k141_974_41 and k141_974_42 and k141_974_44)
   MetaNetX MNXR100237

62. L-glutamine transport via ABC system, EC 3.6.3.21
   ATP [cytosol] + L-Glutamine [extracellular space] + H2O [cytosol] → ADP [cytosol] + L-Glutamine [cytosol] + H+ [cytosol] + Phosphate [cytosol]
   Genes: k141_1041_2 or k141_1076_7 or k141_1248_180 or k141_1287_9 or k141_201_8 or k141_781_4 or k141_822_21 or (k141_1076_7 and k141_254_1) or (k141_1041_2 and k141_1041_3 and k141_1131_6) or (k141_1041_2 and k141_34_4 and k141_781_3) or (k141_762_48 and k141_762_49 and k141_762_50 and k141_762_51)
   Rhea 29895, 29896; MetaNetX MNXR100258

63. Glucan transport via ATP transporter
   ATP [cytosol] + Beta-1,3/1,4-glucan (Barley, n=6, Glc beta1->3,4 Glc) [extracellular space] + H2O [cytosol] → ADP [cytosol] + Beta-1,3/1,4-glucan (Barley, n=6, Glc beta1->3,4 Glc) [cytosol] + H+ [cytosol] + Phosphate [cytosol]
   Genes: k141_1167_2
   MetaNetX MNXR100279

64. Glucan transport via ATP transporter
   ATP [cytosol] + Beta-1,3/1,4-glucan (Barley, n=4, Glc beta1->3,4 Glc) [extracellular space] + H2O [cytosol] → ADP [cytosol] + Beta-1,3/1,4-glucan (Barley, n=4, Glc beta1->3,4 Glc) [cytosol] + H+ [cytosol] + Phosphate [cytosol]
   Genes: k141_1167_2
   MetaNetX MNXR100280

65. L-glutamate transport via ABC system, EC 3.6.3.21
   ATP [cytosol] + L-Glutamate [extracellular space] + H2O [cytosol] → ADP [cytosol] + L-Glutamate [cytosol] + H+ [cytosol] + Phosphate [cytosol]
   Genes: k141_1041_2 or k141_1076_7 or k141_1248_180 or k141_1287_9 or k141_781_4 or (k141_1041_2 and k141_34_4) or (k141_1076_6 and k141_1076_7) or (k141_1131_6 and k141_139_12 and k141_762_48)
   Rhea 29035, 29036; MetaNetX MNXR100299

66. L glutamate transport via proton symport  reversible
   L-Glutamate [extracellular space] + H+ [extracellular space] → L-Glutamate [cytosol] + H+ [cytosol]
   Genes: k141_113_64 or k141_1369_2
   MetaNetX MNXR100300

67. Na+/glutamate symport
   L-Glutamate [extracellular space] + Sodium [extracellular space] → L-Glutamate [cytosol] + Sodium [cytosol]
   Genes: k141_113_64 or k141_1369_2 or k141_778_53
   Rhea 29031, 29032; MetaNetX MNXR100285

68. Glycine betaine transport via ABC system
   ATP [cytosol] + Glycine betaine [extracellular space] + H2O [cytosol] → ADP [cytosol] + Glycine betaine [cytosol] + H+ [cytosol] + Phosphate [cytosol]
   Genes: k141_1010_5 or k141_1138_70 or k141_1216_43 or k141_644_1 or k141_868_40 or (k141_644_1 and k141_868_40)
   Rhea 32783, 32784; MetaNetX MNXR100314

69. Sn-Glycerol 3-phosphate transport via ABC system, EC 3.6.3.20
   ATP [cytosol] + Glycerol 3-phosphate [extracellular space] + H2O [cytosol] → ADP [cytosol] + Glycerol 3-phosphate [cytosol] + H+ [cytosol] + Phosphate [cytosol]
   Genes: (k141_1076_4 and k141_113_26 and k141_868_43) or (k141_113_25 and k141_113_26 and k141_1352_119)
   Rhea 21668, 21669; MetaNetX MNXR100320

70. Glycine transport via ABC system
   ATP [cytosol] + Glycine [periplasm] + H2O [cytosol] → ADP [cytosol] + Glycine [cytosol] + H+ [cytosol] + Phosphate [cytosol]
   Genes: (k141_1131_1 and k141_278_3) or (k141_1131_6 and k141_773_4 and k141_773_5 and k141_773_6)
   MetaNetX MNXR100367

71. Glutathione transport
   ATP [cytosol] + Reduced glutathione [extracellular space] + H2O [cytosol] → ADP [cytosol] + Reduced glutathione [cytosol] + H+ [cytosol] + Phosphate [cytosol]
   Genes: (k141_1041_2 and k141_1076_7) or (k141_1041_2 and k141_139_11) or (k141_1167_2 and k141_752_21) or (k141_1112_4 and k141_752_21 and k141_752_22) or (k141_1112_4 and k141_752_22 and k141_902_10) or (k141_1112_4 and k141_752_20 and k141_752_21 and k141_752_22) or (k141_1112_4 and k141_752_20 and k141_752_22 and k141_902_10) or (k141_1112_4 and k141_752_21 and k141_752_22 and k141_902_9) or (k141_1112_4 and k141_752_22 and k141_902_10 and k141_902_9)

72. H2s transport (diffusion)
   Hydrogen sulfide [cytosol] ⇌ Hydrogen sulfide [extracellular space]
   Genes: none (spontaneous)
   MetaNetX MNXR100494

73. Bicarbonate transport via ABC
   ATP [cytosol] + H2O [cytosol] + Bicarbonate [extracellular space] → ADP [cytosol] + H+ [cytosol] + Bicarbonate [cytosol] + Phosphate [cytosol]
   Genes: k141_868_40
   MetaNetX MNXR96227

74. Hexadecanoate transport via proton symport
   H+ [periplasm] + Hexadecanoate (n-C16:0) [periplasm] → H+ [cytosol] + Hexadecanoate (n-C16:0) [cytosol]
   MetaNetX MNXR100583

75. Heme transport via ABC system, EC 3.6.3.41
   ATP [cytosol] + H2O [cytosol] + Protoheme [extracellular space] → ADP [cytosol] + H+ [cytosol] + Protoheme [cytosol] + Phosphate [cytosol]
   Genes: k141_70_1 or k141_868_124 or (k141_1393_33 and k141_1393_34)
   Rhea 19261, 19262; MetaNetX MNXR100597

76. Hexanesulfonate transport via ABC system
   ATP [cytosol] + H2O [cytosol] + Hexanesulfonate [extracellular space] → ADP [cytosol] + H+ [cytosol] + Hexanesulfonate [cytosol] + Phosphate [cytosol]
   Genes: k141_1071_3 and k141_85_2
   MetaNetX MNXR100620

77. Mercury transport
   Mercury charged 2 [extracellular space] ⇌ Mercury charged 2 [cytosol]
   Genes: k141_685_2
   Rhea 32815, 32816; MetaNetX MNXR100625

78. L-histidine transport via ABC system, EC 3.6.3.21
   ATP [cytosol] + H2O [cytosol] + L-Histidine [extracellular space] → ADP [cytosol] + H+ [cytosol] + L-Histidine [cytosol] + Phosphate [cytosol]
   Genes: k141_1041_2 or k141_1076_7 or k141_1248_180 or k141_1287_9 or k141_34_4 or k141_773_6 or k141_781_4
   Rhea 29891, 29892; MetaNetX MNXR100644

79. Hydroxymethl pyrimidine phosphate ABC transport
   4-Amino-5-hydroxymethyl-2-methylpyrimidine [extracellular space] + ATP [cytosol] + H2O [cytosol] → 4-Amino-5-hydroxymethyl-2-methylpyrimidine [cytosol] + ADP [cytosol] + H+ [cytosol] + Phosphate [cytosol]
   Genes: k141_1213_2 or (k141_1213_1 and k141_1213_2)

80. Na+/succinate symporter
   Sodium [extracellular space] + Succinate [extracellular space] → Sodium [cytosol] + Succinate [cytosol]
   Genes: k141_1091_3

81. Hydroquinone transport inout via proton symport
   H+ [extracellular space] + Hydroquinone [extracellular space] ⇌ H+ [cytosol] + Hydroquinone [cytosol]
   MetaNetX MNXR100703

82. L-isoleucine transport via ABC system
   ATP [cytosol] + H2O [cytosol] + L-Isoleucine [extracellular space] → ADP [cytosol] + H+ [cytosol] + L-Isoleucine [cytosol] + Phosphate [cytosol]
   Genes: k141_1041_2 or k141_1076_7 or k141_1248_180 or k141_1287_9 or k141_781_4 or (k141_1131_1 and k141_654_158)
   Rhea 29819, 29820; MetaNetX MNXR100821

83. L isoleucine reversible transport via proton symport
   H+ [extracellular space] + L-Isoleucine [extracellular space] → H+ [cytosol] + L-Isoleucine [cytosol]
   Genes: k141_1248_235 or k141_211_3 or (k141_211_2 and k141_211_3)
   MetaNetX MNXR100822

84. Inositol transport in via ABC transport
   ATP [cytosol] + H2O [cytosol] + Myo-Inositol [extracellular space] → ADP [cytosol] + H+ [cytosol] + Myo-Inositol [cytosol] + Phosphate [cytosol]
   Genes: k141_1352_120 and k141_868_42
   MetaNetX MNXR100846

85. Inosine transport in via proton symport
   H+ [extracellular space] + Inosine [extracellular space] → H+ [cytosol] + Inosine [cytosol]
   Genes: k141_1248_206
   Rhea 29963, 29964; MetaNetX MNXR100850

86. Lactose transport via ABC system (import)
   ATP [cytosol] + H2O [cytosol] + Lactose [extracellular space] → ADP [cytosol] + H+ [cytosol] + Lactose [cytosol] + Phosphate [cytosol]
   Genes: k141_1352_68 or (k141_76_6 and k141_76_7) or (k141_822_67 and k141_868_44)
   MetaNetX MNXR101024

87. L-leucine transport via ABC system
   ATP [cytosol] + H2O [cytosol] + L-Leucine [extracellular space] → ADP [cytosol] + H+ [cytosol] + L-Leucine [cytosol] + Phosphate [cytosol]
   Genes: k141_1041_2 or k141_1076_7 or k141_1248_180 or k141_1287_9 or k141_781_4 or (k141_1131_1 and k141_654_158)
   Rhea 29807, 29808; MetaNetX MNXR101054

88. L-leucine transport in via sodium symport
   L-Leucine [periplasm] + Sodium [periplasm] ⇌ L-Leucine [cytosol] + Sodium [cytosol]
   Genes: k141_1248_235
   Rhea 29263, 29264; MetaNetX MNXR101056

89. L leucine reversible transport via proton symport
   H+ [extracellular space] + L-Leucine [extracellular space] → H+ [cytosol] + L-Leucine [cytosol]
   Genes: k141_1248_235 or k141_194_1 or k141_211_3 or (k141_211_2 and k141_211_3)
   MetaNetX MNXR101055

90. Laminoribiose transport via ABC-transporter
   ATP [cytosol] + H2O [cytosol] + Laminaribiose [extracellular space] → ADP [cytosol] + H+ [cytosol] + Laminaribiose [cytosol] + Phosphate [cytosol]
   Genes: k141_1064_1 and k141_1064_2
   MetaNetX MNXR101099

91. MALTHPabc
   ATP [cytosol] + H2O [cytosol] + Maltoheptaose [extracellular space] → ADP [cytosol] + H+ [cytosol] + Maltoheptaose [cytosol] + Phosphate [cytosol]
   Genes: k141_1076_4 and k141_822_66
   MetaNetX MNXR101352

92. Maltohexaose transport via ABC system
   ATP [cytosol] + H2O [cytosol] + Maltohexaose [extracellular space] → ADP [cytosol] + H+ [cytosol] + Maltohexaose [cytosol] + Phosphate [cytosol]
   Genes: k141_1064_1 and k141_1064_2 and k141_1076_4
   MetaNetX MNXR101353

Subsystem: Transport